Pyruvate metabolism in Mycobacterium houstonense type strain ATCC 49403
Subsystem of EMBL GEMs Mycobacterium houstonense type strain ATCC 49403, a genome-scale metabolic model of Mycobacterium houstonense type strain ATCC 49403. It holds 14 reactions and 21 genes.
The model file names no subsystems; reactions are grouped by the subsystem or pathway that their identifiers have in BiGG, VMH, KEGG or MetaCyc, so a group may be only a fragment of its pathway.

1. Acetate kinase (ACKr), EC 2.7.2.15
   Acetate + ATP ⇌ Acetyl phosphate + ADP  (cytosol)
   Genes: WP_066902542.1

2. Phosphotransacetylase (PTAr), EC 2.3.1.8
   Acetyl-CoA + Phosphate ⇌ Acetyl phosphate + CoA  (cytosol)
   Genes: WP_066902540.1

3. Acetyl-CoA synthetase (ACS), EC 6.2.1.1
   Acetate + ATP + CoA → Acetyl-CoA + AMP + Diphosphate  (cytosol)
   Genes: WP_066896584.1 or WP_066902353.1 or WP_066902577.1 or (WP_066896584.1 and WP_066903021.1)

4. Acetaldehyde dehydrogenase (acetylating) (ACALD), EC 1.2.1.10
   Acetaldehyde + CoA + NAD+ ⇌ Acetyl-CoA + H+ + NADH  (cytosol)
   Genes: WP_066899937.1 or WP_066900791.1 or WP_084459439.1

5. Acetaldehyde dehydrogenase (ADHEr)
   Acetyl-CoA + 2 H+ + 2 NADH → CoA + Ethanol + 2 NAD+  (cytosol)
   Genes: WP_066900791.1

6. Alcohol dehydrogenase (ethanol) (ALCD2x), EC 1.1.1.71
   Ethanol + NAD+ ⇌ Acetaldehyde + H+ + NADH  (cytosol)
   Genes: WP_066898225.1 or WP_066899658.1 or WP_066899775.1 or WP_066900413.1 or WP_066900791.1 or WP_066903306.1

7. Alcohol dehydrogenase  reverse rxn  acetaldehyde   ethanol (ALCD2ir), EC 1.1.1.71
   Acetaldehyde + H+ + NADH → Ethanol + NAD+  (cytosol)
   Genes: WP_066898225.1 or WP_066900791.1

8. Aldose reductase (acetol) (ALR3)
   Acetol + H+ + NADPH → (S)-Propane-1,2-diol + NADP+  (cytosol)

9. (S)-Malate:(acceptor) oxidoreductase (DMALRED), EC 1.1.5.4
   FAD + L-Malate → FADH2 + Oxaloacetate  (cytosol)
   Genes: WP_066896438.1

10. Oxaloacetate decarboxylase (OAADC), EC 4.1.1.3
   H+ + Oxaloacetate → CO2 + Pyruvate  (cytosol)
   Genes: WP_003882798.1

11. Pyruvate flavodoxin oxidoreductase (PFOR), EC 1.2.7.-, 1.2.7.1
   CoA + H+ + Pyruvate + Flavodoxin (oxidized) - obsolete → Acetyl-CoA + CO2 + Flavodoxin (reduced) - obsolete  (cytosol)
   Genes: WP_066899485.1 and WP_066903355.1

12. Pyruvate decarboxylase (PYRDC), EC 4.1.1.1
   H+ + Pyruvate → Acetaldehyde + CO2  (cytosol)
   Genes: WP_066900996.1

13. D-Lactaldehyde NAD+ oxidoreductase (glutathione-formylating) (LALDO)
   Reduced glutathione + D-Lactaldehyde + NAD+ ⇌ H+ + (R)-S-Lactoylglutathione + NADH  (cytosol)
   Genes: WP_066897154.1

14. L LACD (L_LACD)
   L-Lactate + 2 Ferricytochrome c → Pyruvate + 2 Ferrocytochrome c C42H53FeN8O6S2  (cytosol)
   Genes: WP_066901469.1

Genes: WP_066899937.1, WP_066900791.1, WP_084459439.1, WP_066902542.1, WP_066896584.1, WP_066902353.1, WP_066902577.1, WP_066903021.1, WP_066898225.1, WP_066899658.1, WP_066899775.1, WP_066900413.1, WP_066903306.1, WP_066896438.1, WP_066897154.1, WP_066901469.1, WP_003882798.1, WP_066899485.1, WP_066903355.1, WP_066902540.1, WP_066900996.1